Pyruvate metabolism in Streptococcus mutans R221
Subsystem of AGORA2 Streptococcus mutans R221, a genome-scale metabolic model of Streptococcus mutans R221, version 2.01. It holds 17 reactions and 27 genes.

1. acetate kinase, EC 2.7.2.1
   Acetate + ATP <-> Acetyl phosphate + ADP  (cytosol)
   Genes: SMU107_RS08475 or SMU107_RS03875 or I6L88_RS00060

2. phosphotransacetylase, EC 2.3.1.8
   Acetyl-CoA + phosphate <-> Acetyl phosphate + CoA  (cytosol)
   Genes: SMU107_RS04745 or pta

3. acetoin dehydrogenase, EC 1.1.1.5
   (R)-Acetoin + NAD+ -> Diacetyl + H+ + NADH  (cytosol)
   Genes: SMU107_RS03035

4. (R)-Acetoin racemase
   (R)-Acetoin <-> (S)-Acetoin  (cytosol)
   Genes: SMU107_RS04070 or WP_002264901.1

5. alcohol dehydrogenase (glycerol), EC 1.1.1.1
   D-Glyceraldehyde + H+ + NADH <-> Glycerol + NAD+  (cytosol)
   Genes: SMU107_RS07165 or SMU107_RS01480

6. S lactate acetaldehyde lyase formate forming
   L-lactate -> Acetaldehyde + Formate  (cytosol)
   Genes: SMU107_RS05685

7. acetaldehyde dehydrogenase (acetylating), EC 1.2.1.10
   Acetaldehyde + CoA + NAD+ <-> Acetyl-CoA + H+ + NADH  (cytosol)
   Genes: SMU107_RS01480

8. Acetyl-CoA:carbon-dioxide ligase (ADP-forming), EC 6.4.1.2
   Acetyl-CoA + Carboxybiotin-carboxyl-carrier protein -> Holocarboxylase (biotin covalent bound to Lys residue of apoC) + Malonyl-CoA  (cytosol)
   Genes: SMU107_RS08570 and SMU107_RS08565

9. L-Lactate dehydrogenase, irreversible
   2 Ferricytochrome c + L-lactate -> 2 Ferrocytochrome C + 2 H+ + Pyruvate  (cytosol)
   Genes: SMU107_RS05645 or I6L88_RS03870

10. 2-aceto-2-hydroxybutanoate synthase, EC 2.2.1.6
   2-Oxobutanoate + H+ + Pyruvate -> (S)-2-Aceto-2-hydroxybutanoate + CO2  (cytosol)
   Genes: WP_002268922.1

11. pyruvate formate lyase, EC 2.3.1.54
   CoA + Pyruvate -> Acetyl-CoA + Formate  (cytosol)
   Genes: (SMU107_RS05120 or SMU107_RS03695) or (SMU107_RS08925 or SMU107_RS03145)

12. L-Lactate dehydrogenase (ubiquinone), EC 1.1.2.3
   L-lactate + Ubiquinone-8 -> Pyruvate + Ubiquinol-8  (cytosol)
   Genes: SMU107_RS05645 or I6L88_RS03870

13. L-Lactate dehydrogenase (menaquinone), EC 1.1.2.3
   L-lactate + Menaquinone 8 -> Menaquinol 8 + Pyruvate  (cytosol)
   Genes: I6L88_RS03870 or SMU107_RS05645

14. phosphoenolpyruvate carboxylase, reversible, EC 4.1.1.31
   H+ + Oxaloacetate + phosphate <-> CO2 + H2O + Phosphoenolpyruvate  (cytosol)
   Genes: SMU107_RS00945 or WP_002269096.1

15. Pyrophosphate:acetate phosphotransferase
   Acetate + Diphosphate -> Acetyl phosphate + phosphate  (cytosol)
   Genes: arcC or SMU107_RS09535

16. Hydroxyacylglutathione Hydrolase, EC 3.1.2.6
   H2O + (R)-S-lactoylglutathionate(1-) -> Reduced glutathione + H+ + D-lactate  (cytosol)
   Genes: SMU107_RS03040

17. Lactoylglutathione Lyase, EC 4.4.1.5
   Reduced glutathione + methylglyoxal -> (R)-S-lactoylglutathionate(1-)  (cytosol)
   Genes: WP_002262786.1 or SMU107_RS07770

Genes: SMU107_RS01480, SMU107_RS08570, SMU107_RS08565, WP_002268922.1, SMU107_RS08475, SMU107_RS03875, I6L88_RS00060, SMU107_RS03035, SMU107_RS04070, WP_002264901.1, SMU107_RS07165, SMU107_RS03040, SMU107_RS05685, WP_002262786.1, SMU107_RS07770, SMU107_RS05645, I6L88_RS03870, SMU107_RS05120, SMU107_RS03695, SMU107_RS08925, SMU107_RS03145, SMU107_RS00945, WP_002269096.1, arcC, SMU107_RS09535, SMU107_RS04745, pta